SRR9222392.asm1 (Gibbons-Lab/2021_microbiome_course_data): Glutamate metabolism
Organism: an organism or community that the file does not name
7 reactions and 13 genes.
The model file names no subsystems; reactions are grouped by the subsystem or pathway that their identifiers have in BiGG, VMH, KEGG or MetaCyc, so a group may be only a fragment of its pathway.

reaction | equation | compartment | EC | gene rule | PMID
GLUNpp: Glutaminase | L-Glutamine + H2O → L-Glutamate + Ammonium | periplasm | 1.4.1.13, 1.4.7.1, 3.5.1.2, 3.5.1.38, 4.3.3.6, 6.3.4.2, 6.3.5.2, 6.3.5.4, 6.3.5.5 | k79_645_99 | -
UDPACGLP: UDP N acetylglucosamine diphosphorylase | N-Acetyl-D-glucosamine 1-phosphate + H+ + UTP ⇌ Diphosphate + UDP-N-acetyl-D-galactosamine | cytosol | 2.7.7.23 | k79_884_69 | -
GLNS: Glutamine synthetase | ATP + L-Glutamate + Ammonium → ADP + L-Glutamine + H+ + Phosphate | cytosol | 6.3.1.2 | k79_403_100 | -
GLUN: Glutaminase | L-Glutamine + H2O → L-Glutamate + Ammonium | cytosol | 1.4.1.13, 1.4.7.1, 3.5.1.2, 3.5.1.38, 4.3.3.6, 6.3.4.2, 6.3.5.2, 6.3.5.4, 6.3.5.5 | k79_343_72 or k79_403_69 or k79_403_87 or k79_403_88 or k79_645_99 or (k79_699_4 and k79_699_5) | -
GLUDy: Glutamate dehydrogenase (NADP) | L-Glutamate + H2O + NADP+ ⇌ 2-Oxoglutarate + H+ + NADPH + Ammonium | cytosol | 1.4.1.13, 1.4.1.3, 1.4.1.4 | k79_240_29 | -
GLUSx: Glutamate synthase  NADH2 | 2-Oxoglutarate + L-Glutamine + H+ + NADH → 2 L-Glutamate + NAD+ | cytosol | 1.4.1.14 | k79_240_29 or k79_286_8 or (k79_240_29 and k79_645_24 and k79_645_25) | -
GLUSy: Glutamate synthase (NADPH) | 2-Oxoglutarate + L-Glutamine + H+ + NADPH → 2 L-Glutamate + NADP+ | cytosol | 1.4.1.13 | k79_240_29 or k79_286_8 | -